GCF_019125695.1 (pascalaldo/bigg_models_data): Glycolysis / Gluconeogenesis
Organism: an organism or community that the file does not name
25 reactions and 39 genes.
The model file names no subsystems; reactions are grouped by the subsystem or pathway that their identifiers have in BiGG, VMH, KEGG or MetaCyc, so a group may be only a fragment of its pathway.

1. 6-phospho-beta-glucosidase (6PHBG), EC 3.2.1.86
   H2O + Salicin 6-phosphate <-> 2-(Hydroxymethyl)phenol + D-Glucose 6-phosphate  (cytosol)
   Genes: CLOINNGCF_019125695_13385

2. Glucose-6-phosphate phosphatase (G6PP), EC 3.1.3.58, 3.1.3.9
   D-Glucose 6-phosphate + H2O -> D-Glucose + Phosphate  (cytosol)
   Genes: CLOINNGCF_019125695_03315 or CLOINNGCF_019125695_06470 or CLOINNGCF_019125695_19850 or CLOINNGCF_019125695_20920

3. Aldose 1-epimerase (glucose) (GALM1)
   D-Glucose (glc__bD_c) <-> D-Glucose (glc__D_c)  (cytosol)
   Genes: CLOINNGCF_019125695_01265

4. GalMr_2
   Alpha D-glucose <-> D-Glucose  (cytosol)
   Genes: CLOINNGCF_019125695_18300

5. Hexokinase (D-glucose:ATP) (HEX1), EC 2.7.1.1, 2.7.1.2
   ATP + D-Glucose -> ADP + D-Glucose 6-phosphate + H+  (cytosol)
   Genes: CLOINNGCF_019125695_14925 or CLOINNGCF_019125695_19770

6. Glucose-6-phosphate isomerase (PGI), EC 5.3.1.9
   D-Glucose 6-phosphate <-> D-Fructose 6-phosphate  (cytosol)
   Genes: CLOINNGCF_019125695_01485 or CLOINNGCF_019125695_10510

7. Glucose 6 phosphate isomerase (G6PI3), EC 5.3.1.9
   Beta D glucose 6 phosphate <-> D-Fructose 6-phosphate  (cytosol)
   Genes: CLOINNGCF_019125695_10510

8. Phosphofructokinase (PFK), EC 2.7.1.11
   ATP + D-Fructose 6-phosphate -> ADP + D-Fructose 1,6-bisphosphate + H+  (cytosol)
   Genes: CLOINNGCF_019125695_04800 or CLOINNGCF_019125695_12480

9. Fructose-bisphosphate aldolase (FBA), EC 4.1.2.13
   D-Fructose 1,6-bisphosphate <-> Dihydroxyacetone phosphate + Glyceraldehyde 3-phosphate  (cytosol)
   Genes: CLOINNGCF_019125695_01060 or CLOINNGCF_019125695_05045 or CLOINNGCF_019125695_05100 or CLOINNGCF_019125695_07765 or CLOINNGCF_019125695_13245 or CLOINNGCF_019125695_13480 or CLOINNGCF_019125695_13965 or CLOINNGCF_019125695_14575

10. Triose-phosphate isomerase (TPI), EC 5.3.1.1
   Dihydroxyacetone phosphate <-> Glyceraldehyde 3-phosphate  (cytosol)
   Genes: CLOINNGCF_019125695_04835 or CLOINNGCF_019125695_04840

11. Glyceraldehyde-3-phosphate dehydrogenase (GAPD), EC 1.2.1.12, 1.2.1.59
   Glyceraldehyde 3-phosphate + NAD+ + Phosphate <-> 3-Phospho-D-glyceroyl phosphate + H+ + NADH  (cytosol)
   Genes: CLOINNGCF_019125695_19135

12. Glyceraldehyde-3-phosphate dehydrogenase (NAD(P)+) (phosphorylating) (GAPDi_nadp), EC 1.2.1.13, 1.2.1.59
   3-Phospho-D-glyceroyl phosphate + H+ + NADPH -> Glyceraldehyde 3-phosphate + NADP+ + Phosphate  (cytosol)
   Genes: CLOINNGCF_019125695_19135

13. Phosphoglycerate kinase (PGK), EC 2.7.2.3
   3-Phospho-D-glycerate + ATP <-> 3-Phospho-D-glyceroyl phosphate + ADP  (cytosol)
   Genes: CLOINNGCF_019125695_04835

14. Fructose-bisphosphatase (FBP), EC 3.1.3.11
   D-Fructose 1,6-bisphosphate + H2O -> D-Fructose 6-phosphate + Phosphate  (cytosol)
   Genes: CLOINNGCF_019125695_18275

15. Glucose-6-phosphateisomerase,glycosome (PGI1c)
   Alpha-D-glucose 6 phosphate <-> D-Fructose 6-phosphate  (cytosol)
   Genes: CLOINNGCF_019125695_10510

16. Enolase (ENO), EC 4.2.1.11
   D-Glycerate 2-phosphate <-> H2O + Phosphoenolpyruvate  (cytosol)
   Genes: CLOINNGCF_019125695_19195

17. Pyruvate kinase (PYK), EC 2.7.1.40
   ADP + H+ + Phosphoenolpyruvate -> ATP + Pyruvate  (cytosol)
   Genes: CLOINNGCF_019125695_04805 or CLOINNGCF_019125695_16970

18. L-lactate dehydrogenase (LDH_L), EC 1.1.1.27
   L-Lactate + NAD+ <-> H+ + NADH + Pyruvate  (cytosol)
   Genes: CLOINNGCF_019125695_00275

19. Pyruvate-ferredoxin oxidoreductase (POR_syn), EC 1.2.7.1, 1.2.7.11
   CoA + 2 Oxidized ferredoxin + Pyruvate -> Acetyl-CoA + CO2 + 2 Reduced ferredoxin + H+  (cytosol)
   Genes: CLOINNGCF_019125695_18175

20. Glucose-1-phosphatase (G1PP), EC 3.1.3.10
   D-Glucose 1-phosphate + H2O -> D-Glucose + Phosphate  (cytosol)
   Genes: CLOINNGCF_019125695_03920 or CLOINNGCF_019125695_18275 or CLOINNGCF_019125695_20920

21. Glucose-1-phosphate adenylyltransferase (GLGC), EC 2.7.7.27
   ATP + D-Glucose 1-phosphate + H+ -> ADPglucose + Diphosphate  (cytosol)
   Genes: CLOINNGCF_019125695_13815 or CLOINNGCF_019125695_13820 or CLOINNGCF_019125695_15385 or (CLOINNGCF_019125695_13815 and CLOINNGCF_019125695_13820)

22. Glucokinase/hexokinase (glc-A) (GLUKA_1)
   ATP + Alpha D-glucose -> ADP + Alpha-D-glucose 6 phosphate + H+  (cytosol)
   Genes: CLOINNGCF_019125695_19770

23. Phosphoglycerate mutase (PGM), EC 5.4.2.1, 5.4.2.11, 5.4.2.12
   D-Glycerate 2-phosphate <-> 3-Phospho-D-glycerate  (cytosol)
   Genes: CLOINNGCF_019125695_03555 or CLOINNGCF_019125695_07835 or CLOINNGCF_019125695_10335 or CLOINNGCF_019125695_19730

24. 1,4-alpha-glucan branching enzyme (glycogen -> bglycogen) (GLBRAN2), EC 2.4.1.18
   Glycogen C6H10O5 -> Branching glycogen  (cytosol)
   Genes: CLOINNGCF_019125695_18850

25. Glycogen debranching enzyme (bglycogen -> glycogen) (GLDBRAN2), EC 2.4.1.18
   Branching glycogen -> Glycogen C6H10O5  (cytosol)

Genes: CLOINNGCF_019125695_13385, CLOINNGCF_019125695_19195, CLOINNGCF_019125695_01060, CLOINNGCF_019125695_05045, CLOINNGCF_019125695_05100, CLOINNGCF_019125695_07765, CLOINNGCF_019125695_13245, CLOINNGCF_019125695_13480, CLOINNGCF_019125695_13965, CLOINNGCF_019125695_14575, CLOINNGCF_019125695_18275, CLOINNGCF_019125695_03920, CLOINNGCF_019125695_20920, CLOINNGCF_019125695_10510, CLOINNGCF_019125695_03315, CLOINNGCF_019125695_06470, CLOINNGCF_019125695_19850, CLOINNGCF_019125695_01265, CLOINNGCF_019125695_19135, CLOINNGCF_019125695_18850, CLOINNGCF_019125695_13815, CLOINNGCF_019125695_13820, CLOINNGCF_019125695_15385, CLOINNGCF_019125695_19770, CLOINNGCF_019125695_18300, CLOINNGCF_019125695_14925, CLOINNGCF_019125695_00275, CLOINNGCF_019125695_04800, CLOINNGCF_019125695_12480, CLOINNGCF_019125695_01485, CLOINNGCF_019125695_04835, CLOINNGCF_019125695_03555, CLOINNGCF_019125695_07835, CLOINNGCF_019125695_10335, CLOINNGCF_019125695_19730, CLOINNGCF_019125695_18175, CLOINNGCF_019125695_04805, CLOINNGCF_019125695_16970, CLOINNGCF_019125695_04840